Inorganic Ion Transport and Metabolism in Rhodopirellula baltica SH 1
Subsystem of KBase model GCF_000196115.1, a genome-scale metabolic model of Rhodopirellula baltica SH 1. It holds 7 reactions and 10 genes.
The model file names no subsystems; reactions are grouped by the subsystem or pathway that their identifiers have in BiGG, VMH, KEGG or MetaCyc, so a group may be only a fragment of its pathway.

- H2O [cytosol] + ATP [cytosol] + Cd2+ [cytosol] -> ADP [cytosol] + Phosphate [cytosol] + H+ [cytosol] + Cd2+ [extracellular space]. Cadmium-translocating P-type ATPase (EC 3.6.3.3, 3.6.3.46, 3.A.3.-.-), encoded by RB6386 and RB334 and RB6360.
- H2O [cytosol] + ATP [cytosol] + Fe2+ [extracellular space] -> ADP [cytosol] + Phosphate [cytosol] + H+ [cytosol] + Fe2+ [cytosol]. iron (II) transport via ABC system, encoded by RB7130.
- H2O [cytosol] + ATP [cytosol] + Phosphate [extracellular space] <-> ADP [cytosol] + 2 Phosphate [cytosol] + H+ [cytosol]. phosphate-transporting ATPase (EC 3.6.3.27, 3.A.1.7.-, 7.3.2.1), encoded by RB7215 and RB7212 and RB7211 and RB7213.
- H2O [cytosol] + ATP [cytosol] + Sulfate [extracellular space] -> ADP [cytosol] + Phosphate [cytosol] + Sulfate [cytosol] + H+ [cytosol]. sulfate-transporting ATPase (EC 3.6.3.25), encoded by RB7289 and RB3287.
- H2O [cytosol] + ATP [cytosol] + fe3 [extracellular space] -> ADP [cytosol] + Phosphate [cytosol] + H+ [cytosol] + fe3 [cytosol]. ATP phosphohydrolase (ferric-ion-transporting) (EC 3.6.3.30, 7.2.2.e), no gene assigned.
- H2O [cytosol] + ATP [cytosol] + Hg2+ [cytosol] -> ADP [cytosol] + Phosphate [cytosol] + H+ [cytosol] + Hg2+ [extracellular space]. Mercury (Hg+2) ABC transporter, encoded by RB6386 and RB334 and RB6360.
- H2O [cytosol] + ATP [cytosol] + H2S2O3 [extracellular space] -> ADP [cytosol] + Phosphate [cytosol] + H+ [cytosol] + H2S2O3 [cytosol]. thiosulfate transport via ABC system (EC 3.6.3.25, 7.3.2.d), encoded by RB7289 and RB3287.